Carbon fixation in photosynthetic organisms - Marinobacter sp. MMG032
KEGG pathway mamm00710
Organism: Marinobacter sp. MMG032 (Prokaryotes > Bacteria > other Gammaproteobacteria > Marinobacter)
Genes are placed on KEGG's reference pathway by orthology. The organism may not use every step.
Only part of this genome's gene assignments is listed here.
Class: Metabolism > Energy metabolism

[Reductive pentose phosphate cycle (Calvin cycle) (module M00165, partly present)]
1) CO2 + D-Ribulose 1,5-bisphosphate => 3-Phospho-D-glycerate. Reaction R00024.
2) 3-Phospho-D-glycerate => 3-Phospho-D-glyceroyl phosphate. Reaction R01512.
3) 3-Phospho-D-glyceroyl phosphate => D-Glyceraldehyde 3-phosphate. Reaction R01061 or R01063.
4) D-Glyceraldehyde 3-phosphate <=> Glycerone phosphate (R01015, EC 5.3.1.1). Catalysed by triosephosphate isomerase (TIM): tpiA (ABNF92_13680).
5) D-Glyceraldehyde 3-phosphate + Glycerone phosphate => D-Fructose 1,6-bisphosphate. D-Fructose 1,6-bisphosphate <=> Glycerone phosphate + D-Glyceraldehyde 3-phosphate (R01068, EC 4.1.2.13). Catalysed by fructose-bisphosphate aldolase, class II: fba (ABNF92_14715).
6) D-Fructose 1,6-bisphosphate => D-Fructose 6-phosphate. Reaction R00762.
7) D-Fructose 6-phosphate + D-Glyceraldehyde 3-phosphate <=> D-Erythrose 4-phosphate + D-Xylulose 5-phosphate (R01067, EC 2.2.1.1). Catalysed by transketolase: tkt (ABNF92_14700).
8) D-Erythrose 4-phosphate + Glycerone phosphate => Sedoheptulose 1,7-bisphosphate. Sedoheptulose 1,7-bisphosphate <=> Glycerone phosphate + D-Erythrose 4-phosphate (R01829, EC 4.1.2.13). Catalysed by fructose-bisphosphate aldolase, class II: fba.
9) From the product of step 7: D-Erythrose 4-phosphate + D-Fructose 6-phosphate => Sedoheptulose 7-phosphate + D-Glyceraldehyde 3-phosphate. Sedoheptulose 7-phosphate + D-Glyceraldehyde 3-phosphate <=> D-Erythrose 4-phosphate + D-Fructose 6-phosphate (R08575, EC 2.2.1.2). Catalysed by transaldolase: tal (ABNF92_18070).
10) From the product of step 8: Sedoheptulose 1,7-bisphosphate => Sedoheptulose 7-phosphate. Reaction R01845.
11) Sedoheptulose 7-phosphate + D-Glyceraldehyde 3-phosphate <=> D-Ribose 5-phosphate + D-Xylulose 5-phosphate (R01641, EC 2.2.1.1). Catalysed by transketolase: tkt.
12) D-Ribose 5-phosphate <=> D-Ribulose 5-phosphate (R01056, EC 5.3.1.6). Catalysed by ribose 5-phosphate isomerase A: rpiA (ABNF92_13090).
13) From the product of step 11: D-Xylulose 5-phosphate => D-Ribulose 5-phosphate. D-Ribulose 5-phosphate <=> D-Xylulose 5-phosphate (R01529, EC 5.1.3.1). Catalysed by ribulose-phosphate 3-epimerase: rpe (ABNF92_12705).
14) D-Ribulose 5-phosphate => D-Ribulose 1,5-bisphosphate. Reaction R01523.

[Further reactions]
* Phosphoenolpyruvate => Oxaloacetate. Orthophosphate + Oxaloacetate <=> H2O + Phosphoenolpyruvate + CO2 (R00345, EC 4.1.1.31). Catalysed by phosphoenolpyruvate carboxylase: ppc (ABNF92_05600).
